AGORA2 Enterococcus faecium 9731352 4: Nucleotide salvage pathway
Organism: Enterococcus faecium 9731352 4
4 reactions and 7 genes.

1. Adenine Phosphoribosyltransferase (ADPT), EC 2.4.2.7, 2.4.2.8
   Adenine + 5-Phospho-alpha-D-ribose 1-diphosphate => AMP + Diphosphate  (cytosol)
   Genes: SGE_RS13915 or SGE_RS12975 or SGE_RS09350 or SGE_RS13970

2. Guanine Phosphoribosyltransferase (GUAPRT), EC 2.4.2.22, 2.4.2.7, 2.4.2.8
   Guanine + 5-Phospho-alpha-D-ribose 1-diphosphate => GMP + Diphosphate  (cytosol)
   Genes: SGE_RS15370

3. Hypoxanthine Phosphoribosyltransferase (Hypoxanthine) (HXPRT), EC 2.4.2.8
   Hypoxanthine + 5-Phospho-alpha-D-ribose 1-diphosphate => IMP + Diphosphate  (cytosol)
   Genes: SGE_RS15370

4. uracil phosphoribosyltransferase (UPPRT), EC 2.4.2.9
   5-Phospho-alpha-D-ribose 1-diphosphate + uracil => Diphosphate + UMP  (cytosol)
   Genes: (SGE_RS14435 or SGE_RS09150) and SGE_RS09150

Genes: SGE_RS13915, SGE_RS12975, SGE_RS09350, SGE_RS13970, SGE_RS15370, SGE_RS14435, SGE_RS09150